One subsystem of iAF1260_mutant_delta_f6p_c (SergioPachonDotor/OptKnock-Threonine_Prod), a genome-scale metabolic model of an organism or community that the file does not name: 162 reactions.
The model file names no subsystems; reactions are grouped by the subsystem or pathway that their identifiers have in BiGG, VMH, KEGG or MetaCyc, so a group may be only a fragment of its pathway.

reaction | equation | compartment | EC | gene rule | PMID
Acyl-carrier protein synthase | Apoprotein + Coenzyme A → Acyl carrier protein + H+ + Adenosine 3',5'-bisphosphate | cytosol | 2.7.8.7 | - | -
4-amino-4-deoxychorismate synthase | Chorismate + L-Glutamine → 4-amino-4-deoxychorismate + L-Glutamate | cytosol | 2.6.1.85 | - | -
4-aminobenzoate synthase | 4-amino-4-deoxychorismate → 4-Aminobenzoate + H+ + Pyruvate | cytosol | 4.1.3.38 | - | -
Dihydropteroate synthase | 4-Aminobenzoate + 6-hydroxymethyl-dihydropterin pyrophosphate → Dihydropteroate + Diphosphate | cytosol | 2.5.1.15 | - | -
Dihydrofolate synthase | ATP + Dihydropteroate + L-Glutamate → ADP + 7,8-Dihydrofolate + H+ + Phosphate | cytosol | 6.3.2.12, 6.3.2.17 | - | -
Dihydrofolate reductase | 7,8-Dihydrofolate + H+ + Nicotinamide adenine dinucleotide phosphate - reduced ⇌ Nicotinamide adenine dinucleotide phosphate + 5,6,7,8-Tetrahydrofolate | cytosol | 1.5.1.3 | - | -
1-deoxy-D-xylulose 5-phosphate synthase | Glyceraldehyde 3-phosphate + H+ + Pyruvate → CO2 + 1-deoxy-D-xylulose 5-phosphate | cytosol | 2.2.1.7 | - | -
1-deoxy-D-xylulose reductoisomerase | 1-deoxy-D-xylulose 5-phosphate + H+ + Nicotinamide adenine dinucleotide phosphate - reduced → 2-C-methyl-D-erythritol 4-phosphate + Nicotinamide adenine dinucleotide phosphate | cytosol | 1.1.1.267 | - | -
2-C-methyl-D-erythritol 4-phosphate cytidylyltransferase | 2-C-methyl-D-erythritol 4-phosphate + CTP + H+ → 4-(cytidine 5'-diphospho)-2-C-methyl-D-erythritol + Diphosphate | cytosol | 2.7.7.60 | - | -
4-(cytidine 5'-diphospho)-2-C-methyl-D-erythritol kinase | 4-(cytidine 5'-diphospho)-2-C-methyl-D-erythritol + ATP → 2-phospho-4-(cytidine 5'-diphospho)-2-C-methyl-D-erythritol + ADP + H+ | cytosol | 2.7.1.148 | - | -
2-C-methyl-D-erythritol 2,4-cyclodiphosphate synthase | 2-phospho-4-(cytidine 5'-diphospho)-2-C-methyl-D-erythritol → 2-C-methyl-D-erythritol 2,4-cyclodiphosphate + CMP | cytosol | 4.6.1.12 | - | -
2C-methyl-D-erythritol 2,4 cyclodiphosphate dehydratase | 2-C-methyl-D-erythritol 2,4-cyclodiphosphate + Nicotinamide adenine dinucleotide - reduced → 1-hydroxy-2-methyl-2-(E)-butenyl 4-diphosphate + H2O + Nicotinamide adenine dinucleotide | cytosol | - | - | -
1-hydroxy-2-methyl-2-(E)-butenyl 4-diphosphate reductase (dmpp) | 1-hydroxy-2-methyl-2-(E)-butenyl 4-diphosphate + H+ + Nicotinamide adenine dinucleotide - reduced → Dimethylallyl diphosphate + H2O + Nicotinamide adenine dinucleotide | cytosol | 1.17.1.2 | - | -
Dimethylallyltranstransferase | Dimethylallyl diphosphate + Isopentenyl diphosphate → Geranyl diphosphate + Diphosphate | cytosol | 2.5.1.1 | - | -
Geranyltranstransferase | Geranyl diphosphate + Isopentenyl diphosphate → Farnesyl diphosphate + Diphosphate | cytosol | 2.5.1.10 | - | -
Heme O synthase | Farnesyl diphosphate + H2O + Protoheme → Heme O + Diphosphate | cytosol | 2.5.1.- | - | -
Octaprenyl pyrophosphate synthase | Farnesyl diphosphate + 5 Isopentenyl diphosphate → All-trans-Octaprenyl diphosphate + 5 Diphosphate | cytosol | 2.5.1.90 | - | -
1,4-dihydroxy-2-naphthoate octaprenyltransferase | 1,4-Dihydroxy-2-naphthoate + H+ + All-trans-Octaprenyl diphosphate → 2-Demethylmenaquinol 8 + CO2 + Diphosphate | cytosol | 2.5.1.74 | - | -
S-adenosylmethione:2-demthylmenaquinole methyltransferase (menaquinone 8) | 2-Demethylmenaquinol 8 + S-Adenosyl-L-methionine → S-Adenosyl-L-homocysteine + H+ + Menaquinol 8 | cytosol | 2.1.1.163 | - | -
Hydroxybenzoate octaprenyltransferase | 4-Hydroxybenzoate + All-trans-Octaprenyl diphosphate → 3-Octaprenyl-4-hydroxybenzoate + Diphosphate | cytosol | 2.5.1.39 | - | -
Octaprenyl-hydroxybenzoate decarboxylase | 3-Octaprenyl-4-hydroxybenzoate + H+ → 2-Octaprenylphenol + CO2 | cytosol | 4.1.1.98 | - | -
2-Octaprenylphenol hydroxylase | 2-Octaprenylphenol + 0.5 O2 → 2-Octaprenyl-6-hydroxyphenol | cytosol | - | - | -
2-octaprenyl-6-hydroxyphenol methylase | 2-Octaprenyl-6-hydroxyphenol + S-Adenosyl-L-methionine → 2-Octaprenyl-6-methoxyphenol + S-Adenosyl-L-homocysteine + H+ | cytosol | 2.1.1.222 | - | -
2-octaprenyl-6-methoxyphenol hydroxylase | 2-Octaprenyl-6-methoxyphenol + 0.5 O2 → 2-Octaprenyl-6-methoxy-1,4-benzoquinol | cytosol | - | - | -
2-Octaprenyl-6-methoxy-benzoquinol methylase | 2-Octaprenyl-6-methoxy-1,4-benzoquinol + S-Adenosyl-L-methionine → 2-Octaprenyl-3-methyl-6-methoxy- 1,4-benzoquinol + S-Adenosyl-L-homocysteine + H+ | cytosol | 2.1.1.201 | - | -
2-Octaprenyl-3-methyl-6-methoxy-1,4-benzoquinol hydroxylase | 2-Octaprenyl-3-methyl-6-methoxy- 1,4-benzoquinol + 0.5 O2 → 2-Octaprenyl-3-methyl-5-hydroxy-6-methoxy-1,4-benzoquinol | cytosol | - | - | -
3-Dimethylubiquinonol 3-methyltransferase | 2-Octaprenyl-3-methyl-5-hydroxy-6-methoxy-1,4-benzoquinol + S-Adenosyl-L-methionine → S-Adenosyl-L-homocysteine + H+ + Ubiquinol-8 | cytosol | 2.1.1.64 | - | -
2-Octaprenyl-3-methyl-6-methoxy-1,4-benzoquinol hydroxylase (anaerobic) | 2-Octaprenyl-3-methyl-6-methoxy- 1,4-benzoquinol + 2 ATP + 3 H2O + Nicotinamide adenine dinucleotide → 2-Octaprenyl-3-methyl-5-hydroxy-6-methoxy-1,4-benzoquinol + 2 ADP + 3 H+ + Nicotinamide adenine dinucleotide - reduced + 2 Phosphate | cytosol | - | - | -
2-octaprenyl-6-methoxyphenol hydroxylase (anaerobic) | 2-Octaprenyl-6-methoxyphenol + 2 ATP + 3 H2O + Nicotinamide adenine dinucleotide → 2-Octaprenyl-6-methoxy-1,4-benzoquinol + 2 ADP + 3 H+ + Nicotinamide adenine dinucleotide - reduced + 2 Phosphate | cytosol | - | - | -
2-Octaprenylphenol hydroxylase (anaerobic) | 2-Octaprenylphenol + 2 ATP + 3 H2O + Nicotinamide adenine dinucleotide → 2-Octaprenyl-6-hydroxyphenol + 2 ADP + 3 H+ + Nicotinamide adenine dinucleotide - reduced + 2 Phosphate | cytosol | - | - | -
Undecaprenyl diphosphate synthase | Farnesyl diphosphate + 8 Isopentenyl diphosphate → 8 Diphosphate + Undecaprenyl diphosphate | cytosol | 2.5.1, 2.5.1.31, 2.5.1. | - | -
Isopentenyl-diphosphate D-isomerase | Isopentenyl diphosphate ⇌ Dimethylallyl diphosphate | cytosol | 5.3.3.2 | - | -
1-hydroxy-2-methyl-2-(E)-butenyl 4-diphosphate reductase (ipdp) | 1-hydroxy-2-methyl-2-(E)-butenyl 4-diphosphate + H+ + Nicotinamide adenine dinucleotide - reduced → H2O + Isopentenyl diphosphate + Nicotinamide adenine dinucleotide | cytosol | 1.17.1.2 | - | -
Pyridoxine 5'-phosphate synthase | 1-deoxy-D-xylulose 5-phosphate + Nicotinamide adenine dinucleotide + O-Phospho-4-hydroxy-L-threonine → CO2 + 2 H2O + H+ + Nicotinamide adenine dinucleotide - reduced + Pyridoxine 5'-phosphate + Phosphate | cytosol | - | - | -
Pyridoxine 5'-phosphate oxidase (anaerboic | Nicotinamide adenine dinucleotide + Pyridoxine 5'-phosphate → H+ + Nicotinamide adenine dinucleotide - reduced + Pyridoxal 5'-phosphate | cytosol | - | - | -
D-alanine transaminase | D-Alanine + Pyridoxal 5'-phosphate → Pyridoxamine 5'-phosphate + Pyruvate | cytosol | - | - | -
Hypothetical enyme | H2O + Pyridoxamine 5'-phosphate → Phosphate + Pyridoxamine | cytosol | 3.1.3.74 | - | -
Pyridoxamine kinase | ATP + Pyridoxamine → ADP + H+ + Pyridoxamine 5'-phosphate | cytosol | 2.7.1.35 | - | -
Pyridoxamine 5'-phosphate oxidase | H2O + O2 + Pyridoxamine 5'-phosphate → Hydrogen peroxide + Ammonium + Pyridoxal 5'-phosphate | cytosol | 1.4.3.5 | - | -
Alanine transaminase | L-Alanine + Pyridoxal 5'-phosphate → Pyridoxamine 5'-phosphate + Pyruvate | cytosol | - | - | -
Pyridoxal 5-phosphate phosphatase | H2O + Pyridoxal 5'-phosphate → Phosphate + Pyridoxal | cytosol | 3.1.3.74 | - | -
Pyridoxal kinase | ATP + Pyridoxal → ADP + H+ + Pyridoxal 5'-phosphate | cytosol | 2.7.1.35 | - | -
Pyridoxine 5'-phosphate oxidase | O2 + Pyridoxine 5'-phosphate → Hydrogen peroxide + Pyridoxal 5'-phosphate | cytosol | 1.4.3.5 | - | -
Pyridoxine 5-phosphate phosphatase | H2O + Pyridoxine 5'-phosphate → Phosphate + Pyridoxine | cytosol | 3.1.3.74 | - | -
Pyridoxine kinase | ATP + Pyridoxine → ADP + H+ + Pyridoxine 5'-phosphate | cytosol | 2.7.1.35 | - | -
Thiazole phosphate synthesis | ATP + L-Cysteine + 1-deoxy-D-xylulose 5-phosphate + L-Tyrosine → 4-Hydroxy-benzyl alcohol + 4-Methyl-5-(2-phosphoethyl)-thiazole + L-Alanine + AMP + CO2 + H2O + H+ + Diphosphate | cytosol | - | - | -
Thiamine-phosphate diphosphorylase | 2-Methyl-4-amino-5-hydroxymethylpyrimidine diphosphate + 4-Methyl-5-(2-phosphoethyl)-thiazole + H+ → Diphosphate + Thiamin monophosphate | cytosol | 2.5.1.3 | - | -
Thiamine-phosphate kinase | ATP + Thiamin monophosphate → ADP + Thiamine diphosphate | cytosol | 2.7.4.16 | - | -
2-oxoglutarate decarboxylase | 2-Oxoglutarate + H+ + Thiamine diphosphate → CO2 + Succinate semialdehyde-thiamin diphosphate anion | cytosol | 4.1.1.71 | - | -
2-succinyl-6-hydroxy-2,4-cyclohexadiene 1-carboxylate synthase | Isochorismate + Succinate semialdehyde-thiamin diphosphate anion → 2-Succinyl-6-hydroxy-2,4-cyclohexadiene-1-carboxylate + Pyruvate + Thiamine diphosphate | cytosol | - | - | -
O-succinylbenzoate-CoA synthase | 2-Succinyl-6-hydroxy-2,4-cyclohexadiene-1-carboxylate → H2O + O-Succinylbenzoate | cytosol | 4.2.1.113 | - | -
O-succinylbenzoate-CoA ligase | ATP + Coenzyme A + O-Succinylbenzoate → AMP + Diphosphate + O-Succinylbenzoyl-CoA | cytosol | 6.2.1.26 | - | -
Naphthoate synthase | O-Succinylbenzoyl-CoA → Coenzyme A + 1,4-Dihydroxy-2-naphthoate | cytosol | 4.1.3.36 | - | -
Thiamin pyrophosphatase | H2O + Thiamine diphosphate → H+ + Phosphate + Thiamin monophosphate | cytosol | 3.6.1, 3.6.1.-, 3.6.1.15 | - | -
8-amino-7-oxononanoate synthase | L-Alanine + H+ + Pimeloyl-CoA ⇌ 8-Amino-7-oxononanoate + CO2 + Coenzyme A | cytosol | 2.3.1.47 | - | -
Adenosylmethionine-8-amino-7-oxononanoate transaminase | 8-Amino-7-oxononanoate + S-Adenosyl-L-methionine ⇌ S-Adenosyl-4-methylthio-2-oxobutanoate + 7,8-Diaminononanoate | cytosol | 2.6.1.62 | - | -
Dethiobiotin synthase | ATP + CO2 + 7,8-Diaminononanoate → ADP + Dethiobiotin + 3 H+ + Phosphate | cytosol | 6.3.3.3 | - | -
Biotin synthase | S-Adenosyl-L-methionine + Dethiobiotin + Sulfur → Biotin + 5'-Deoxyadenosine + H+ + L-Methionine | cytosol | 2.8.1.6 | - | -
5'-deoxyadenosine nuclosidase | 5'-Deoxyadenosine + H2O → 5'-deoxyribose + Adenine | cytosol | - | - | -
Gamma-glutamylcysteine synthetase | ATP + L-Cysteine + L-Glutamate → ADP + Gamma-L-Glutamyl-L-cysteine + H+ + Phosphate | cytosol | 6.3.2.2 | - | -
Glutathione synthetase | ATP + Gamma-L-Glutamyl-L-cysteine + Glycine → ADP + Reduced glutathione + H+ + Phosphate | cytosol | 6.3.2.3 | - | -
Formaldehyde glutathione ligase (spontaneous) | Formaldehyde + Reduced glutathione ⇌ Hydroxymethylglutathione | cytosol | 4.4.1.22 | - | -
Formaldehyde dehydrogenase | Hydroxymethylglutathione + Nicotinamide adenine dinucleotide ⇌ S-Formylglutathione + H+ + Nicotinamide adenine dinucleotide - reduced | cytosol | 1.1.1, 1.1.1.284 | - | -
S-Formylglutathione hydralase | S-Formylglutathione + H2O → Formate + Reduced glutathione + H+ | cytosol | 3.1.2.12 | - | -
Glutathione oxidoreductase | Oxidized glutathione + H+ + Nicotinamide adenine dinucleotide phosphate - reduced ⇌ 2 Reduced glutathione + Nicotinamide adenine dinucleotide phosphate | cytosol | 1.8.1.7 | - | -
Glutamyl-tRNA synthetase | ATP + L-Glutamate + TRNA (Glu) → AMP + L-Glutamyl-tRNA(Glu) + Diphosphate | cytosol | 6.1.1, 6.1.1.17, 6.1.1.24 | - | -
Glutamyl-tRNA reductase | L-Glutamyl-tRNA(Glu) + H+ + Nicotinamide adenine dinucleotide phosphate - reduced → L-Glutamate 1-semialdehyde + Nicotinamide adenine dinucleotide phosphate + TRNA (Glu) | cytosol | 1.2.1.70 | - | -
Glutamate-1-semialdehyde aminotransferase | L-Glutamate 1-semialdehyde ⇌ 5-Amino-4-oxopentanoate | cytosol | 5.4.3.8 | - | -
Porphobilinogen synthase | 2 5-Amino-4-oxopentanoate → 2 H2O + H+ + Porphobilinogen | cytosol | 4.2.1.24 | - | -
Hydroxymethylbilane synthase | H2O + 4 Porphobilinogen → Hydroxymethylbilane + 4 Ammonium | cytosol | 2.5.1.61, 4.3.1.8 | - | -
Uroporphyrinogen-III synthase | Hydroxymethylbilane → H2O + Uroporphyrinogen III | cytosol | 4.2.1.75 | - | -
Uroporphyrinogen methyltransferase | 2 S-Adenosyl-L-methionine + Uroporphyrinogen III → 2 S-Adenosyl-L-homocysteine + Dihydrosirohydrochlorin + H+ | cytosol | 2.1.1.107 | - | -
Sirohydrochlorin dehydrogenase (NAD) | Dihydrosirohydrochlorin + Nicotinamide adenine dinucleotide → H+ + Nicotinamide adenine dinucleotide - reduced + Sirohydrochlorin | cytosol | 1.3.1.76 | - | -
Sirohydrochlorin ferrochelatase | Fe2+ + Sirohydrochlorin → 3 H+ + Siroheme | cytosol | 4.99.1.4 | - | -
Uroporphyrinogen decarboxylase (uroporphyrinogen III) | 4 H+ + Uroporphyrinogen III → 4 CO2 + Coproporphyrinogen III | cytosol | 4.1.1.37 | - | -
Coproporphyrinogen oxidase (O2 required) | Coproporphyrinogen III + 2 H+ + O2 → 2 CO2 + 2 H2O + Protoporphyrinogen IX | cytosol | 1.3.3.3 | - | -
Protoporphyrinogen oxidase (aerobic) | 1.5 O2 + Protoporphyrinogen IX → 3 H2O + Protoporphyrin | cytosol | 1.3.3.4 | - | -
Ferrochelatase | Fe2+ + Protoporphyrin → 2 H+ + Protoheme | cytosol | 4.99.1.1 | - | -
Protoporphyrinogen oxidase (anaerobic) | 3 Fumarate + Protoporphyrinogen IX → Protoporphyrin + 3 Succinate | cytosol | 1.3.3.4 | - | -
Oxygen Independent coproporphyrinogen-III oxidase | 2 S-Adenosyl-L-methionine + Coproporphyrinogen III → 2 CO2 + 2 5'-Deoxyadenosine + 2 L-Methionine + Protoporphyrinogen IX | cytosol | 1.3.98.3, 1.3.99.22 | - | -
O-Phospho-4-hydroxy-L-threonine:2-oxoglutarate aminotransferase | L-Glutamate + 2-Oxo-3-hydroxy-4-phosphobutanoate ⇌ 2-Oxoglutarate + O-Phospho-4-hydroxy-L-threonine | cytosol | 2.6.1.52 | - | -
4-Hydroxy-L-threonine synthase | H2O + O-Phospho-4-hydroxy-L-threonine → 4-Hydroxy-L-threonine + Phosphate | cytosol | 4.2.3, 4.2.3.1 | - | -
4-amino-2-methyl-5-phosphomethylpyrimidine synthetase | 5-amino-1-(5-phospho-D-ribosyl)imidazole + H2O + Nicotinamide adenine dinucleotide → 4-Amino-2-methyl-5-phosphomethylpyrimidine + 2 Formate + 3 H+ + Nicotinamide adenine dinucleotide - reduced | cytosol | - | - | -
Phosphomethylpyrimidine kinase | 4-Amino-2-methyl-5-phosphomethylpyrimidine + ATP → 2-Methyl-4-amino-5-hydroxymethylpyrimidine diphosphate + ADP | cytosol | 2.7.4.7 | - | -
2-Methyl-4-amino-5-hydroxymethylpyrimidine diphosphatase | 2-Methyl-4-amino-5-hydroxymethylpyrimidine diphosphate + H2O → 4-Amino-2-methyl-5-phosphomethylpyrimidine + H+ + Phosphate | cytosol | - | - | -
Aspartate 1-decarboxylase | L-Aspartate + H+ → Beta-Alanine + CO2 | cytosol | 4.1.1.11, 4.1.1.15 | - | -
Pantothenate synthase | Beta-Alanine + ATP + (R)-Pantoate → AMP + H+ + (R)-Pantothenate + Diphosphate | cytosol | 6.3.2.1 | - | -
Pantothenate kinase | ATP + (R)-Pantothenate → D-4'-Phosphopantothenate + ADP + H+ | cytosol | 2.7.1.33 | - | -
Phosphopantothenate-cysteine ligase | D-4'-Phosphopantothenate + CTP + L-Cysteine → N-((R)-4-Phosphopantothenoyl)-L-cysteine + CMP + H+ + Diphosphate | cytosol | 6.3.2.5 | - | -
Phosphopantothenoylcysteine decarboxylase | N-((R)-4-Phosphopantothenoyl)-L-cysteine + H+ → CO2 + Pantetheine 4'-phosphate | cytosol | 4.1.1.36 | - | -
Pantetheine-phosphate adenylyltransferase | ATP + H+ + Pantetheine 4'-phosphate → Dephospho-CoA + Diphosphate | cytosol | 2.7.7.3 | - | -
Dephospho-CoA kinase | ATP + Dephospho-CoA → ADP + Coenzyme A + H+ | cytosol | 2.7.1.24 | - | -
Triphosphoribosyl-dephospho-CoA synthase | ATP + Dephospho-CoA → 2'-(5''-triphosphoribosyl)-3'-dephospho-CoA + Adenine | cytosol | 2.4.2.52 | - | -
L-aspartate oxidase | L-Aspartate + Ubiquinone-8 → H+ + Iminoaspartate + Ubiquinol-8 | cytosol | - | - | -
Quinolinate synthase | Dihydroxyacetone phosphate + Iminoaspartate → 2 H2O + Phosphate + Quinolinate | cytosol | 2.5.1.72 | - | -
Nicotinate-nucleotide diphosphorylase (carboxylating) | 2 H+ + 5-Phospho-alpha-D-ribose 1-diphosphate + Quinolinate → CO2 + Nicotinate D-ribonucleotide + Diphosphate | cytosol | 2.4.2.19 | - | -
Nicotinate-nucleotide dimethylbenzimidazole phosphoribosyltransferase | 5,6-Dimethylbenzimidazole + Nicotinate D-ribonucleotide → N1-(5-Phospho-alpha-D-ribosyl)-5,6-dimethylbenzimidazole + H+ + Nicotinate | cytosol | 2.4.2.21 | - | -
Alpha-ribazole 5-phosphate phosphatase | N1-(5-Phospho-alpha-D-ribosyl)-5,6-dimethylbenzimidazole + H2O → Phosphate + N1-(alpha-D-ribosyl)-5,6-dimethylbenzimidazole | cytosol | 3.1.3.73 | - | -
Adenosylcobalamin 5'-phosphate synthase | Adenosine-GDP-cobinamide + N1-(alpha-D-ribosyl)-5,6-dimethylbenzimidazole → Adenosylcobalamin + GMP + H+ | cytosol | 2.7.8.26 | - | -
Cob(I)alamin adenosyltransferase | ATP + Cob(I)alamin + H+ ⇌ Adenosylcobalamin + Inorganic triphosphate | cytosol | 2.5.1.17 | - | -
Cobinamide adenyltransferase | ATP + Cobinamide + H+ ⇌ Adenosyl cobinamide + Inorganic triphosphate | cytosol | 2.5.1.17 | - | -
Adenosyl cobinamide kinase | Adenosyl cobinamide + ATP → Adenosyl cobinamide phosphate + ADP + H+ | cytosol | 2.7.1.156 | - | -
Adenosyl cobinamide phosphate guanyltransferase | Adenosyl cobinamide phosphate + GTP + H+ → Adenosine-GDP-cobinamide + Diphosphate | cytosol | 2.7.7.62 | - | -
Nicotinic acid mononucleotide pyrophosphorylase | ATP + H2O + Nicotinate + 5-Phospho-alpha-D-ribose 1-diphosphate → ADP + Nicotinate D-ribonucleotide + Phosphate + Diphosphate | cytosol | 6.3.4.21 | - | -
L-aspartate oxidase | L-Aspartate + Menaquinone 8 → H+ + Iminoaspartate + Menaquinol 8 | cytosol | - | - | -
L-aspartate oxidase | L-Aspartate + Fumarate → H+ + Iminoaspartate + Succinate | cytosol | 1.5.99 | - | -
L-aspartate oxidase | L-Aspartate + O2 → Hydrogen peroxide + H+ + Iminoaspartate | cytosol | 1.4.3.16 | - | -
Biotin sulfoxide reductase | D-biotin d-sulfoxide + H+ + Nicotinamide adenine dinucleotide - reduced → Biotin + H2O + Nicotinamide adenine dinucleotide | cytosol | - | - | -
Biotin sulfoxide reductase | D-biotin d-sulfoxide + H+ + Nicotinamide adenine dinucleotide phosphate - reduced → Biotin + H2O + Nicotinamide adenine dinucleotide phosphate | cytosol | 1.-.-.- | - | -
Chorismate pyruvate lyase | Chorismate → 4-Hydroxybenzoate + Pyruvate | cytosol | 4.1.3.40 | - | -
3,4-Dihydroxy-2-butanone-4-phosphate synthase | D-Ribulose 5-phosphate → 3,4-dihydroxy-2-butanone 4-phosphate + Formate + H+ | cytosol | 4.1.99.12 | - | -
Riboflavin synthase | 4-(1-D-Ribitylamino)-5-aminouracil + 3,4-dihydroxy-2-butanone 4-phosphate → 6,7-Dimethyl-8-(1-D-ribityl)lumazine + 2 H2O + Phosphate | cytosol | 2.5.1.78, 2.5.1.9 | - | -
Riboflavin synthase | 2 6,7-Dimethyl-8-(1-D-ribityl)lumazine → 4-(1-D-Ribitylamino)-5-aminouracil + Riboflavin | cytosol | 2.5.1.9 | - | -
Flavin reductase | H+ + Nicotinamide adenine dinucleotide phosphate - reduced + Riboflavin → Nicotinamide adenine dinucleotide phosphate + Reduced riboflavin | cytosol | 1.5.1.30, 1.5.1.41 | - | -
Flavin reductase (NAD) | H+ + Nicotinamide adenine dinucleotide - reduced + Riboflavin → Nicotinamide adenine dinucleotide + Reduced riboflavin | cytosol | 1.5.1.36, 1.5.1.41 | - | -
Riboflavin kinase | ATP + Riboflavin → ADP + FMN + H+ | cytosol | 2.7.1.26 | - | -
FMN adenylyltransferase | ATP + FMN + H+ → Flavin adenine dinucleotide oxidized + Diphosphate | cytosol | 2.7.7.2 | - | -
FMN reductase | FMN + H+ + Nicotinamide adenine dinucleotide - reduced → Reduced FMN + Nicotinamide adenine dinucleotide | cytosol | 1.5.1.-, 1.5.1.36, 1.5.1.39 | - | -
FMN reductase | FMN + H+ + Nicotinamide adenine dinucleotide phosphate - reduced → Reduced FMN + Nicotinamide adenine dinucleotide phosphate | cytosol | 1.5.1.-, 1.5.1.38, 1.5.1.39 | - | -
2,3-dihydroxybenzoylserine hydrolase | 2,3-dihydroxybenzoylserine + H2O → 2,3-Dihydroxybenzoate + L-Serine | cytosol | - | - | -
2,3-dihydro-2,3-dihydroxybenzoate dehydrogenase | 2,3-Dihydro-2,3-dihydroxybenzoate + Nicotinamide adenine dinucleotide ⇌ 2,3-Dihydroxybenzoate + H+ + Nicotinamide adenine dinucleotide - reduced | cytosol | 1.3.1.28 | - | -
2,3-dihydroxybenzoate adenylate synthase | 2,3-Dihydroxybenzoate + ATP + H+ → (2,3-Dihydroxybenzoyl)adenylate + Diphosphate | cytosol | 2.7.7.58 | - | -
Enterochelin synthase | 3 (2,3-Dihydroxybenzoyl)adenylate + 3 L-seryl-AMP → 6 AMP + Enterochelin + 9 H+ | cytosol | - | - | -
(L-seryl)adenylate synthase | ATP + H+ + L-Serine ⇌ Diphosphate + L-seryl-AMP | cytosol | - | - | -
1-Deoxy-D-xylulose kinase | ATP + 1-deoxy-D-xylulose → ADP + 1-deoxy-D-xylulose 5-phosphate + H+ | cytosol | 2.7.1 | - | -
Erythrose 4-phosphate dehydrogenase | D-Erythrose 4-phosphate + H2O + Nicotinamide adenine dinucleotide ⇌ 4-Phospho-D-erythronate + 2 H+ + Nicotinamide adenine dinucleotide - reduced | cytosol | 1.2.1.72 | - | -
Erythronate 4-phosphate (4per) dehydrogenase | 4-Phospho-D-erythronate + Nicotinamide adenine dinucleotide ⇌ H+ + Nicotinamide adenine dinucleotide - reduced + 2-Oxo-3-hydroxy-4-phosphobutanoate | cytosol | 1.1.1.290 | - | -
FAD reductase | Flavin adenine dinucleotide oxidized + H+ + Nicotinamide adenine dinucleotide - reduced → Flavin adenine dinucleotide reduced + Nicotinamide adenine dinucleotide | cytosol | 1.5.1.36, 1.5.1.37, 1.5.1.45 | - | -
FAD reductase | Flavin adenine dinucleotide oxidized + H+ + Nicotinamide adenine dinucleotide phosphate - reduced → Flavin adenine dinucleotide reduced + Nicotinamide adenine dinucleotide phosphate | cytosol | 1.5.1.30, 1.5.1.45 | - | -
Fe(III) reduction | Flavin adenine dinucleotide reduced + 2 Iron (Fe3+) → Flavin adenine dinucleotide oxidized + 2 Fe2+ + 2 H+ | cytosol | - | - | -
GDP diphosphokinase | ATP + GDP → AMP + H+ + Guanosine 3',5'-bis(diphosphate) | cytosol | 2.7.6.5 | - | -
Guanosine-3',5'-bis(diphosphate) 3'-diphosphatase | H2O + Guanosine 3',5'-bis(diphosphate) → GDP + Diphosphate | cytosol | 3.1.7.2 | - | -
Glutathione hydralase (periplasmic) | Reduced glutathione + H2O → Cys Gly + L-Glutamate | periplasm | 3.4.19, 3.4.19.13 | - | -
GTP cyclohydrolase I | GTP + H2O → 2-Amino-4-hydroxy-6-(erythro-1,2,3-trihydroxypropyl)dihydropteridine triphosphate + Formate + H+ | cytosol | 3.5.4.16 | - | -
Dihydroneopterin triphosphate 2'-epimerase | 2-Amino-4-hydroxy-6-(erythro-1,2,3-trihydroxypropyl)dihydropteridine triphosphate ⇌ Dihydromonapterin-triphosphate | cytosol | 5.1.99. | - | -
Dihydroneopterin triphosphate pyrophosphatase | 2-Amino-4-hydroxy-6-(erythro-1,2,3-trihydroxypropyl)dihydropteridine triphosphate + H2O → Dihydroneopterin monophosphate + H+ + Diphosphate | cytosol | 3.6.1.67 | - | -
Dihydroneopterin monophosphate dephosphorylase | Dihydroneopterin monophosphate + H2O → Dihydroneopterin + Phosphate | cytosol | 3.6.1, 3.6.1.- | - | -
Dihydroneopterin aldolase reversible | Dihydroneopterin → 6-hydroxymethyl dihydropterin + Glycolaldehyde | cytosol | 4.1.2.25 | - | -
6-hydroxymethyl-dihydropterin pyrophosphokinase | 6-hydroxymethyl dihydropterin + ATP → 6-hydroxymethyl-dihydropterin pyrophosphate + AMP + H+ | cytosol | 2.7.6.3 | - | -
GTP cyclohydrolase II (25drapp) | GTP + 3 H2O → 2,5-Diamino-6-(ribosylamino)-4-(3H)-pyrimidinone 5'-phosphate + Formate + 2 H+ + Diphosphate | cytosol | 3.5.4.25 | - | -
Diaminohydroxyphosphoribosylaminopryrimidine deaminase (25drapp) | 2,5-Diamino-6-(ribosylamino)-4-(3H)-pyrimidinone 5'-phosphate + H2O + H+ → 5-Amino-6-(5'-phosphoribosylamino)uracil + Ammonium | cytosol | 3.5.4.26 | - | -
5-amino-6-(5-phosphoribosylamino)uracil reductase | 5-Amino-6-(5'-phosphoribosylamino)uracil + H+ + Nicotinamide adenine dinucleotide phosphate - reduced → 5-Amino-6-(5'-phosphoribitylamino)uracil + Nicotinamide adenine dinucleotide phosphate | cytosol | 1.1.1.193 | - | -
Pyrimidine phosphatase | 5-Amino-6-(5'-phosphoribitylamino)uracil + H2O → 4-(1-D-Ribitylamino)-5-aminouracil + Phosphate | cytosol | 3.1.3.-, 3.1.3.104 | - | -
GTP diphosphokinase | ATP + GTP → AMP + Guanosine 3'-diphosphate 5'-triphosphate + H+ | cytosol | 2.7.6.5 | - | -
Guanosine-5'-triphosphate,3'-diphosphate diphosphatase | Guanosine 3'-diphosphate 5'-triphosphate + H2O → H+ + Phosphate + Guanosine 3',5'-bis(diphosphate) | cytosol | 3.6.1.11, 3.6.1.40 | - | -
Hydroxyethylthiazole kinase | 4-Methyl-5-(2-hydroxyethyl)-thiazole + ATP → 4-Methyl-5-(2-phosphoethyl)-thiazole + ADP + H+ | cytosol | 2.7.1.50 | - | -
Hydroxymethylpyrimidine kinase (ATP) | 4-Amino-5-hydroxymethyl-2-methylpyrimidine + ATP → 4-Amino-2-methyl-5-phosphomethylpyrimidine + ADP + H+ | cytosol | 2.7.1.49 | - | -
Isochorismate synthase | Chorismate ⇌ Isochorismate | cytosol | 5.4.4.2 | - | -
Isochorismatase | H2O + Isochorismate → 2,3-Dihydro-2,3-dihydroxybenzoate + Pyruvate | cytosol | 3.3.2.1 | - | -
Isochorismate synthase | Chorismate → Isochorismate | cytosol | 5.4.4.2 | - | -
3-methyl-2-oxobutanoate hydroxymethyltransferase | 3-Methyl-2-oxobutanoate + H2O + 5,10-Methylenetetrahydrofolate → 2-Dehydropantoate + 5,6,7,8-Tetrahydrofolate | cytosol | 2.1.2.11 | - | -
2-dehydropantoate 2-reductase | 2-Dehydropantoate + H+ + Nicotinamide adenine dinucleotide phosphate - reduced → Nicotinamide adenine dinucleotide phosphate + (R)-Pantoate | cytosol | 1.1.1.169 | - | -
NAD diphosphatase | H2O + Nicotinamide adenine dinucleotide → AMP + 2 H+ + NMN | cytosol | 3.6.1.22, 3.6.1.9 | - | -
Nicotinamide-nucleotide adenylyltransferase | ATP + H+ + NMN → Nicotinamide adenine dinucleotide + Diphosphate | cytosol | 2.7.7.1, 2.7.7.18 | - | -
Nicotinamide-nucleotide amidase | H2O + NMN → Ammonium + Nicotinate D-ribonucleotide | cytosol | 3.5.1.42 | - | -
NMN nucleosidase | H2O + NMN → H+ + Nicotinamide + Alpha-D-Ribose 5-phosphate | cytosol | 3.2.2.14 | - | -
Nicotinamidase | H2O + Nicotinamide → Nicotinate + Ammonium | cytosol | 3.5.1.19 | - | -
NAD kinase | ATP + Nicotinamide adenine dinucleotide → ADP + H+ + Nicotinamide adenine dinucleotide phosphate | cytosol | 2.7.1.23 | - | -
NAD nucleosidase | H2O + Nicotinamide adenine dinucleotide → ADPribose + H+ + Nicotinamide | cytosol | 3.2.2.5, 3.2.2.6, 3.5.1.- | - | -
NADP phosphatase | H2O + Nicotinamide adenine dinucleotide phosphate → Nicotinamide adenine dinucleotide + Phosphate | cytosol | 3.1.3.-, 3.1.3.1, 3.1.3.2 | - | -
NAD synthase (nh3) | ATP + Deamino-NAD+ + Ammonium → AMP + H+ + Nicotinamide adenine dinucleotide + Diphosphate | cytosol | 6.3.1.5, 6.3.5.1 | - | -
Thiamine kinase | ATP + Thiamin → ADP + H+ + Thiamin monophosphate | cytosol | 2.7.1.89 | - | -

Subsystem: Cofactor and Prosthetic Group Biosynthesis